A KEGG organism pathway
Organism: Halopseudomonas sp. SMJS2 (Prokaryotes > Bacteria > other Gammaproteobacteria > Halopseudomonas)
The steps and any description are KEGG's general ones. This genome's genes are matched to them by orthology.

[Reaction sequence 1]
(1) D-Ribulose 5-phosphate => D-Arabinose 5-phosphate. D-Arabinose 5-phosphate <=> D-Ribulose 5-phosphate (R01530, EC 5.3.1.13). Catalysed by arabinose-5-phosphate isomerase: QAO71_03180.
(2) D-Arabinose 5-phosphate => 3-Deoxy-D-manno-octulosonate 8-phosphate. 3-Deoxy-D-manno-octulosonate 8-phosphate + Orthophosphate <=> Phosphoenolpyruvate + D-Arabinose 5-phosphate + H2O (R03254, EC 2.5.1.55). Catalysed by 2-dehydro-3-deoxyphosphooctonate aldolase (KDO 8-P synthase): kdsA (QAO71_04105).
(3) 3-Deoxy-D-manno-octulosonate 8-phosphate => 3-Deoxy-D-manno-octulosonate. 3-Deoxy-D-manno-octulosonate 8-phosphate + H2O <=> 3-Deoxy-D-manno-octulosonate + Orthophosphate (R03350, EC 3.1.3.45). Catalysed by 3-deoxy-D-manno-octulosonate 8-phosphate phosphatase (KDO 8-P phosphatase): QAO71_03175.
(4) 3-Deoxy-D-manno-octulosonate => CMP-3-deoxy-D-manno-octulosonate. CTP + 3-Deoxy-D-manno-octulosonate <=> Diphosphate + CMP-3-deoxy-D-manno-octulosonate (R03351, EC 2.7.7.38). Catalysed by 3-deoxy-manno-octulosonate cytidylyltransferase (CMP-KDO synthetase): kdsB (QAO71_08875).

[Reaction sequence 2]
(1) D-Fructose 6-phosphate => D-Glucosamine 6-phosphate. L-Glutamine + D-Fructose 6-phosphate <=> L-Glutamate + D-Glucosamine 6-phosphate (R00768, EC 2.6.1.16). Catalysed by glutamine---fructose-6-phosphate transaminase (isomerizing): glmS (QAO71_06775), glmS (QAO71_09685).
(2) D-Glucosamine 6-phosphate => alpha-D-Glucosamine 1-phosphate. alpha-D-Glucosamine 1-phosphate <=> D-Glucosamine 6-phosphate (R02060, EC 5.4.2.10). Catalysed by phosphoglucosamine mutase: glmM (QAO71_02120).
(3) alpha-D-Glucosamine 1-phosphate => N-Acetyl-alpha-D-glucosamine 1-phosphate. Acetyl-CoA + alpha-D-Glucosamine 1-phosphate <=> CoA + N-Acetyl-alpha-D-glucosamine 1-phosphate (R05332, EC 2.3.1.157). Catalysed by bifunctional UDP-N-acetylglucosamine pyrophosphorylase / glucosamine-1-phosphate N-acetyltransferase: glmU (QAO71_16720).
(4) N-Acetyl-alpha-D-glucosamine 1-phosphate => UDP-N-acetyl-alpha-D-glucosamine. UTP + N-Acetyl-alpha-D-glucosamine 1-phosphate <=> Diphosphate + UDP-N-acetyl-alpha-D-glucosamine (R00416, EC 2.7.7.23). Catalysed by bifunctional UDP-N-acetylglucosamine pyrophosphorylase / glucosamine-1-phosphate N-acetyltransferase: glmU.

[Reaction sequence 3]
(1) UDP-N-acetyl-alpha-D-glucosamine => UDP-2-acetamido-4-dehydro-2,6-dideoxyglucose. UDP-N-acetyl-alpha-D-glucosamine <=> UDP-2-acetamido-4-dehydro-2,6-dideoxyglucose + H2O (R10266, EC 4.2.1.135). Catalysed by UDP-N-acetylglucosamine 4,6-dehydratase: QAO71_06660.
(2) UDP-2-acetamido-4-dehydro-2,6-dideoxyglucose => UDP-2-acetamido-2,6-dideoxy-alpha-D-glucose. UDP-2-acetamido-4-dehydro-2,6-dideoxyglucose + NADPH + H+ <=> UDP-2-acetamido-2,6-dideoxy-alpha-D-glucose + NADP+ (R12556, EC 1.1.1.426). Catalysed by UDP-N-acetyl-alpha-D-quinovosamine dehydrogenase: QAO71_09625. Alternatively: UDP-2-acetamido-4-dehydro-2,6-dideoxyglucose + NADH + H+ <=> UDP-2-acetamido-2,6-dideoxy-alpha-D-glucose + NAD+ (R12760, EC 1.1.1.426). Catalysed by UDP-N-acetyl-alpha-D-quinovosamine dehydrogenase: QAO71_09625.

[Reaction sequence 4]
(1) GDP-mannose => GDP-4-dehydro-6-deoxy-D-mannose. GDP-mannose <=> GDP-4-dehydro-6-deoxy-D-mannose + H2O (R00888, EC 4.2.1.47). Catalysed by GDPmannose 4,6-dehydratase: gmd (QAO71_04740).
(2) GDP-4-dehydro-6-deoxy-D-mannose => GDP-6-deoxy-D-mannose. GDP-6-deoxy-D-mannose + NAD+ <=> GDP-4-dehydro-6-deoxy-D-mannose + NADH + H+ (R03397, EC 1.1.1.281). Catalysed by GDP-4-dehydro-6-deoxy-D-mannose reductase: QAO71_04745. Alternatively: GDP-6-deoxy-D-mannose + NADP+ <=> GDP-4-dehydro-6-deoxy-D-mannose + NADPH + H+ (R03399, EC 1.1.1.281). Catalysed by GDP-4-dehydro-6-deoxy-D-mannose reductase: QAO71_04745.

[Reaction sequence 5]
(1) UDP-N-acetyl-alpha-D-glucosamine <=> UDP-N-acetyl-D-mannosamine (R00420, EC 5.1.3.14). Catalysed by UDP-N-acetylglucosamine 2-epimerase (non-hydrolysing): wecB (QAO71_09680).
(2) UDP-N-acetyl-D-mannosamine => UDP-N-acetyl-D-mannosaminouronate. UDP-N-acetyl-D-mannosamine + 2 NAD+ + H2O <=> UDP-N-acetyl-D-mannosaminouronate + 2 NADH + 2 H+ (R03317, EC 1.1.1.336). Catalysed by UDP-N-acetyl-D-mannosaminuronic acid dehydrogenase: wecC (QAO71_09675).

[Reaction sequence 6 (genes listed for only part of it)]
(1) Sedoheptulose 7-phosphate <=> D-glycero-beta-D-manno-Heptose 7-phosphate (R05645, EC 5.3.1.28). Catalysed by D-sedoheptulose 7-phosphate isomerase: QAO71_13340.
(2) D-glycero-beta-D-manno-Heptose 7-phosphate => D-glycero-beta-D-manno-Heptose 1,7-bisphosphate. ATP + D-glycero-beta-D-manno-Heptose 7-phosphate <=> ADP + D-glycero-beta-D-manno-Heptose 1,7-bisphosphate (R05646, EC 2.7.1.167). Catalysed by D-beta-D-heptose 7-phosphate kinase / D-beta-D-heptose 1-phosphate adenosyltransferase: hldE (QAO71_04785).
(3) D-glycero-beta-D-manno-Heptose 1,7-bisphosphate => D-glycero-beta-D-manno-Heptose 1-phosphate. D-glycero-beta-D-manno-Heptose 1,7-bisphosphate + H2O <=> D-glycero-beta-D-manno-Heptose 1-phosphate + Orthophosphate (R05647, EC 3.1.3.82). Catalysed by D-glycero-D-manno-heptose 1,7-bisphosphate phosphatase: gmhB (QAO71_00085).
(4) D-glycero-beta-D-manno-Heptose 1-phosphate => ADP-D-glycero-beta-D-manno-heptose. ATP + D-glycero-beta-D-manno-Heptose 1-phosphate <=> Diphosphate + ADP-D-glycero-beta-D-manno-heptose (R05644, EC 2.7.7.70). Catalysed by D-beta-D-heptose 7-phosphate kinase / D-beta-D-heptose 1-phosphate adenosyltransferase: hldE.
(5) ADP-D-glycero-beta-D-manno-heptose => ADP-L-glycero-beta-D-manno-heptose. Reaction R05176. No gene is listed for this step.

[Reaction sequence 7 (genes listed for only part of it)]
(1) Sedoheptulose 7-phosphate <=> D-glycero-alpha-D-manno-Heptose 7-phosphate (R09769, EC 5.3.1.28). Catalysed by D-sedoheptulose 7-phosphate isomerase: QAO71_13340.
(2) D-glycero-alpha-D-manno-Heptose 7-phosphate => D-glycero-alpha-D-manno-Heptose 1,7-bisphosphate. Reaction R09770. No gene is listed for this step.
(3) D-glycero-alpha-D-manno-Heptose 1,7-bisphosphate => D-glycero-alpha-D-manno-Heptose 1-phosphate. D-glycero-alpha-D-manno-Heptose 1,7-bisphosphate + H2O <=> D-glycero-alpha-D-manno-Heptose 1-phosphate + Orthophosphate (R09771, EC 3.1.3.83). Catalysed by D-glycero-D-manno-heptose 1,7-bisphosphate phosphatase: gmhB.
(4) D-glycero-alpha-D-manno-Heptose 1-phosphate => GDP-D-glycero-alpha-D-manno-heptose. Reaction R09772. No gene is listed for this step.

[Further reactions]
- UDP-N-acetyl-alpha-D-glucosamine => UDP-N-acetyl-3-(1-carboxyvinyl)-D-glucosamine. Phosphoenolpyruvate + UDP-N-acetyl-alpha-D-glucosamine <=> UDP-N-acetyl-3-(1-carboxyvinyl)-D-glucosamine + Orthophosphate (R00660, EC 2.5.1.7). Catalysed by UDP-N-acetylglucosamine 1-carboxyvinyltransferase: murA (QAO71_03215).
- CDP-4-dehydro-6-deoxy-D-glucose => CDP-4-dehydro-3,6-dideoxy-D-glucose. CDP-4-dehydro-3,6-dideoxy-D-glucose + NAD+ + H2O <=> CDP-4-dehydro-6-deoxy-D-glucose + NADH + H+ (R03391, EC 1.17.1.1). Catalysed by CDP-4-dehydro-6-deoxyglucose reductase, E3: QAO71_15210.
- CDP-4-dehydro-6-deoxy-D-glucose => CDP-4-dehydro-3,6-dideoxy-D-glucose. CDP-4-dehydro-3,6-dideoxy-D-glucose + NADP+ + H2O <=> CDP-4-dehydro-6-deoxy-D-glucose + NADPH + H+ (R03392, EC 1.17.1.1). Catalysed by CDP-4-dehydro-6-deoxyglucose reductase, E3: QAO71_15210.
- D-Mannose 6-phosphate <=> D-Mannose 1-phosphate (R01818, EC 5.4.2.8). Catalysed by phosphomannomutase: QAO71_06650.
- dTDP-4-dehydro-beta-L-rhamnose => dTDP-L-rhamnose. dTDP-L-rhamnose + NADP+ <=> dTDP-4-dehydro-beta-L-rhamnose + NADPH + H+ (R02777, EC 1.1.1.133). Catalysed by dTDP-4-dehydrorhamnose reductase: QAO71_01525.
- D-Glucose 1-phosphate => UDP-glucose. UTP + D-Glucose 1-phosphate <=> Diphosphate + UDP-glucose (R00289, EC 2.7.7.9). Catalysed by UTP--glucose-1-phosphate uridylyltransferase: galU (QAO71_06635).
- UDP-glucose <=> UDP-alpha-D-galactose (R00291, EC 5.1.3.2). Catalysed by UDP-glucose 4-epimerase: galE (QAO71_06655).

Name of this pathway: Biosynthesis of nucleotide sugars - Halopseudomonas sp. SMJS2
KEGG pathway hasm01250
Class: Pathway map

[Modules complete in this genome]
- CMP-KDO biosynthesis, ribulose-5P => CMP-KDO (M00063)
- UDP-GlcNAc biosynthesis, prokaryotes, Fru-6P => UDP-GlcNAc (M00909)
- UDP-QuiNAc biosynthesis, UDP-GlcNAc => UDP-QuiNAc (M01009)
- UDP-ManNAcA biosynthesis, UDP-GlcNAc => UDP-ManNAcA (M01014)
- GDP-D-Rha biosynthesis, GDP-Man => GDP-D-Rha (M01018)
